Gut microbiome atlas model msp_0163: Glutathione metabolism
Organism: Firmicutes bacterium CAG:227 (metagenomic species pangenome msp_0163)
6 reactions.
The model file names no subsystems; reactions are grouped by the subsystem or pathway that their identifiers have in BiGG, VMH, KEGG or MetaCyc, so a group may be only a fragment of its pathway.

1. Isocitrate:NADP+ oxidoreductase (decarboxylating), EC 1.1.1.42
   NADP + Isocitrate => NADPH + CO2 + 2-Oxoglutarate  (cytosol)

2. Glutathione:hydrogen-peroxide oxidoreductase, EC 1.11.1.9
   H2O2 + 2 GSH => 2 H2O + Oxidized glutathione  (cytosol)

3. glutathione hydralase (periplasmic), EC 2.3.2.2, 3.4.11.4
   H2O + GSH <=> L-Glutamate + Cys-Gly  (cytosol)

4. membrane alanyl aminopeptidase, EC 3.4.11.2, 3.4.11.1, 3.4.11.23, 3.4.13.3
   H2O + Cys-Gly <=> Glycine + L-Cysteine  (cytosol)

5. (5-Glutamyl)-peptide:amino-acid 5-glutamyltransferase, EC 2.3.2.2
   GSH + L-Amino acid <=> Cys-Gly + (5-L-Glutamyl)-L-amino acid  (cytosol)

6. S-adenosylmethioninamine:cadaverine 3-aminopropyltransferase, EC 2.5.1.16
   S-Adenosylmethioninamine + Cadaverine => H+ + 5-Methylthioadenosine + Aminopropylcadaverine  (cytosol)